Bacterial digestion in Caenorhabditis elegans
Subsystem of mergedModel (LewisLabUCSD/celegans_reconciliation), a genome-scale metabolic model of Caenorhabditis elegans. It holds 31 reactions and 5 genes.

- -> Bacteria in diet in the extracellular space. Bacterial uptake, encoded by NA. GENE_LIST:
Equation: BAC[e] =
- 6 ATP [cytosol] + 6 H2O [cytosol] + Bacteria in diet [extracellular space] -> 6 ADP [cytosol] + 6 H+ [cytosol] + 6 Phosphate [cytosol] + 0.129212 phospholipid component of E. coli diet [extracellular space] + Soluble pool in bacterial diet [extracellular space] + 5.03713 Protein component of bacterial diet [extracellular space] + 0.027377 Peptidoglycan subunit of bacteria [extracellular space] + 0.152754 glycogen (bacteria) [extracellular space] + 0.008331 Lipopolysaccharide (bacteria) [extracellular space] + 0.099745 DNA component of bacterial diet [extracellular space] + 0.636031 RNA component of bacterial diet [extracellular space]. Bacterial degradation, encoded by NA. GENE_LIST:
Equation: BAC[e] + (6.0) atp[c] + (6.0) h2o[c] = (0.129212) phospholipid_BAC[e] + (5.037126) protein_BAC[e] + (0.027377) peptido_BAC[e] + (0.152754) glycogen_BAC[e] + soluble_BAC[e] + (0.008331) lps_BAC[e] + (0.099745) dna_BAC[e] + (0.636031) rna_BAC[e] + (6.0) adp[c] + (6.0) h[c] + (6.0) pi[c]
- DNA component of bacterial diet [extracellular space] -> DNA component of bacterial diet [cytosol]. Bacterial DNA uptake during digestion, encoded by NA. GENE_LIST:
Equation: dna_BAC[e] = dna_BAC[c]
- DNA component of bacterial diet -> 0.246507 dAMP + 0.253493 dGMP + 0.253493 dCMP + 0.246507 dTMP in the cytosol. Bacterial DNA degradation, encoded by ND. GENE_LIST:
Equation: [c] : dna_BAC = (0.246507) damp + (0.253493) dcmp + (0.253493) dgmp + (0.246507) dtmp
- glycogen (bacteria) [extracellular space] -> glycogen (bacteria) [cytosol]. glycogen assimilation, encoded by NA. GENE_LIST:
Equation: glycogen_BAC[e] = glycogen_BAC[c]
- 0.5 Phosphate + glycogen (bacteria) -> 0.5 D-Glucose 1-phosphate + 0.5 Limited dextrin 1 in the cytosol. bacterial glycogen degradation, encoded by pygl-1 [WBGene00020696]. GENE_LIST: T22F3.3
Equation: [c] : glycogen_BAC + (0.5) pi = (0.5) g1p + (0.5) dxtrn1
- Lipopolysaccharide (bacteria) -> KDO(2)-lipid (A) (bacteria) + Outer section of lipopolysaccharide (bacteria) in the extracellular space. Bacterial LPS degradation into lipa (inner LPS plus first two outer monomers) and outerlps_BAC (the rest of LPS), encoded by ND. GENE_LIST:
Equation: [e] : lps_BAC = lipa_BAC + outerlps_BAC
- KDO(2)-lipid (A) (bacteria) [extracellular space] -> KDO(2)-lipid (A) (bacteria) [cytosol]. Bacterial lipa (inner LPS and first two monomers of outer section) uptake, encoded by NA. GENE_LIST:
Equation: lipa_BAC[e] = lipa_BAC[c]
- 5 H2O + 4 NADH + KDO(2)-lipid (A) (bacteria) -> 4 NAD+ + 2 Pyruvate + 2 alpha-D-Ribose 5-phosphate + 2 D-Glucosamine + Dodecanoate (n-C12:0) + 5 tetradecanoate (n-C14:0) in the cytosol. Bacterial lipa (inner LPS and first two monomers of outer section) degradation, encoded by ND. GENE_LIST:
Equation: [c] : lipa_BAC + (4) nadh + (5) h2o = ddca + (5) ttdca + (4) nad + (2) r5p + (2) pyr + (2) gam
- Outer section of lipopolysaccharide (bacteria) [extracellular space] -> Outer section of lipopolysaccharide (bacteria) [cytosol]. Bacterial outer LPS (except for the first two monomers embedded in lipa) uptake, encoded by NA. GENE_LIST:
Equation: outerlps_BAC[e] = outerlps_BAC[c]
- 4 H+ + 10 H2O + 2 NADH + Outer section of lipopolysaccharide (bacteria) -> 9 alpha-D-Glucose + 2 NAD+ + Pyruvate + 2 Ethanolamine in the cytosol. Bacterial outer LPS (except for the first two monomers embedded in lipa) degradation, encoded by ND. GENE_LIST:
Equation: [c] : outerlps_BAC + (10) h2o + (4) h + (2) nadh = (9) glc-D-A + (2) etha + pyr + (2) nad
- Peptidoglycan subunit of bacteria [extracellular space] -> Peptidoglycan subunit of bacteria [cytosol]. Bacterial peptidoglycan uptake during digestion, encoded by NA. GENE_LIST:
Equation: peptido_BAC[e] = peptido_BAC[c]
- H+ + 8 H2O + Peptidoglycan subunit of bacteria -> CO2 + L-Glutamate + 3 L-Alanine + 2 N-Acetyl-D-glucosamine + L-Lysine + D-Lactate in the cytosol. Bacterial peptidoglycan degradation, encoded by ND. GENE_LIST:
Equation: [c] : peptido_BAC + h + (8) h2o = (2) acgam + lac-D + glu-L + (3) ala-L + lys-L + co2
- phospholipid component of E. coli diet -> 0.179791 Phosphatidylglycerol (bacteria) + 0.750046 Phosphatidylethanolamine (bacteria) + 0.020146 Phosphatidylserine (bacteria) + 0.050017 Cardiolipin (bacteria) in the extracellular space. Bacterial phospholipid composition, encoded by NA. GENE_LIST:
Equation: [e] : phospholipid_BAC = (0.179791) pg_BAC + (0.750046) pe_BAC + (0.020146) ps_BAC + (0.050017) clpn_BAC
- Cardiolipin (bacteria) [extracellular space] -> Cardiolipin (bacteria) [cytosol]. Bacterial cardiolipin uptake, encoded by NA. GENE_LIST:
Equation: clpn_BAC[e] = clpn_BAC[c]
- Cardiolipin (bacteria) -> Phosphatidylglycerol (bacteria) + Phosphatidate (bacteria) in the cytosol. Bacterial cardiolipin degradation (major components), encoded by NA. GENE_LIST:
Equation: [c] : clpn_BAC = pg_BAC + pa_BAC
- 3 H2O + Phosphatidate (bacteria) -> H+ + Phosphate + Glycerol + 2 R total from bacterial diet in the cytosol. Bacterial phosphatidate degradation, encoded by C07E3.9 [WBGene00007419] or Y69A2AL.2 [WBGene00044468]. GENE_LIST: C07E3.9; Y69A2AL.2
Equation: [c] : pa_BAC + (3) h2o = glyc + (2) Rtotal_BAC + h + pi
- R total from bacterial diet -> 0.430027 Hexadecanoate (n-C16:0) + 0.056282 tetradecanoate (n-C14:0) + 0.09472 Vaccenic acid + 0.042082 Palmitoleic acid + 0.311026 cis-9,10-methylenehexadecanoic acid + 0.065863 cis-11,12-methyleneoctadecanoic acid in the cytosol. Bacterial fatty acid composition, encoded by NA. GENE_LIST:
Equation: [c] : Rtotal_BAC = (0.056282) ttdca + (0.430027) hdca + (0.042082) fa16p1n7 + (0.311026) fa17c9 + (0.065863) fa19c11 + (0.09472) vacc
- 3 H2O + Phosphatidylglycerol (bacteria) -> 3 H+ + Glycerol 3-phosphate + Glycerol + 2 R total from bacterial diet in the cytosol. Bacterial phosphatidylglycerol degradation, encoded by C07E3.9 [WBGene00007419] or Y69A2AL.2 [WBGene00044468]. GENE_LIST: C07E3.9; Y69A2AL.2
Equation: [c] : pg_BAC + (3) h2o = glyc3p + glyc + (2) Rtotal_BAC + (3) h
- Phosphatidylethanolamine (bacteria) [extracellular space] -> Phosphatidylethanolamine (bacteria) [cytosol]. Bacterial phosphatidylethanolamine uptake, encoded by NA. GENE_LIST:
Equation: pe_BAC[e] = pe_BAC[c]
- 2 H2O + Phosphatidylethanolamine (bacteria) -> 2 H+ + sn-Glycero-3-phosphoethanolamine + 2 R total from bacterial diet in the cytosol. Bacterial phosphatidylethanolamine degradation, encoded by C07E3.9 [WBGene00007419] or Y69A2AL.2 [WBGene00044468]. GENE_LIST: C07E3.9; Y69A2AL.2
Equation: [c] : pe_BAC + (2) h2o = g3pe + (2) Rtotal_BAC + (2) h
- Phosphatidylglycerol (bacteria) [extracellular space] -> Phosphatidylglycerol (bacteria) [cytosol]. Bacterial phosphatidylglycerol uptake, encoded by NA. GENE_LIST:
Equation: pg_BAC[e] = pg_BAC[c]
- Phosphatidylserine (bacteria) [extracellular space] -> Phosphatidylserine (bacteria) [cytosol]. Bacterial phosphatidylserine uptake, encoded by NA. GENE_LIST:
Equation: ps_BAC[e] = ps_BAC[c]
- 3 H2O + Phosphatidylserine (bacteria) -> 3 H+ + O-Phospho-L-serine + Glycerol + 2 R total from bacterial diet in the cytosol. Bacterial phosphatidylserine degradation, encoded by C07E3.9 [WBGene00007419] or Y69A2AL.2 [WBGene00044468]. GENE_LIST: C07E3.9; Y69A2AL.2
Equation: [c] : ps_BAC + (3) h2o = pser-L + glyc + (2) Rtotal_BAC + (3) h
- Protein component of bacterial diet [extracellular space] -> Protein component of bacterial diet [cytosol]. Bacterial peptide uptake during digestion, encoded by NA. GENE_LIST:
Equation: protein_BAC[e] = protein_BAC[c]
- Protein component of bacterial diet -> 0.049203 L-Glutamine + 0.049203 L-Glutamate + 0.04507 L-Aspartate + 0.096044 L-Alanine + 0.114544 Glycine + 0.04507 L-Asparagine + 0.040346 L-Serine + 0.047432 L-Threonine + 0.017123 L-Cysteine + 0.028735 L-Methionine + 0.04133 L-Proline + 0.017713 L-Histidine + 0.025782 L-Tyrosine + 0.034639 L-Phenylalanine + 0.010628 L-Tryptophan + 0.055304 L-Arginine + 0.084235 L-Leucine + 0.05432 L-Isoleucine + 0.064161 L-Lysine + 0.079118 L-Valine in the cytosol. Bacterial peptide degradation, encoded by ND. GENE_LIST:
Equation: [c] : protein_BAC = (0.096044) ala-L + (0.055304) arg-L + (0.04507) asn-L + (0.04507) asp-L + (0.017123) cys-L + (0.049203) glu-L + (0.049203) gln-L + (0.114544) gly + (0.017713) his-L + (0.05432) ile-L + (0.084235) leu-L + (0.064161) lys-L + (0.028735) met-L + (0.034639) phe-L + (0.04133) pro-L + (0.040346) ser-L + (0.047432) thr-L + (0.010628) trp-L + (0.025782) tyr-L + (0.079118) val-L
- RNA component of bacterial diet [extracellular space] -> RNA component of bacterial diet [cytosol]. Bacterial RNA uptake during digestion, encoded by NA. GENE_LIST:
Equation: rna_BAC[e] = rna_BAC[c]
- RNA component of bacterial diet -> 0.267606 AMP + 0.197183 CMP + 0.317684 GMP + 0.217527 UMP in the cytosol. Bacterial RNA degradation, encoded by ND. GENE_LIST:
Equation: [c] : rna_BAC = (0.267606) amp + (0.197183) cmp + (0.317684) gmp + (0.217527) ump
- Soluble pool in bacterial diet -> 0.001172 FMN + 0.000443 Riboflavin + 0.002774 FAD + 0.00625 Molybdate + 1e-05 Ubiquinone-8 + 0.00016 Thiamin + 0.000903 Thiamine diphosphate + 1e-05 Adenosylcobalamin + 1e-05 Selenocysteine + 1e-05 Cob(I)alamin + 1.8e-05 Protoheme + 0.0001 Pyridoxine + 0.000893 Fe2+ + 0.0001 Pyridoxamine + 1e-05 Folate + 0.004018 N-acetyl-L-ornithine + 1e-05 (R)-Pantothenate + 0.000102 Pyridoxal + 1e-05 trimethylamine + 1e-05 O-Acetyl-L-serine in the extracellular space. Bacterial soluble pool composition, encoded by NA. GENE_LIST:
Equation: [e] : soluble_BAC = (0.00625) mobd + (0.00001) q8 + (0.00016) thm + (0.000903) thmpp + (0.00001) adocbl + (0.00001) selcys + (0.00001) cbl1 + (0.000443) ribflv + (0.000018) pheme + (0.0001) pydxn + (0.000893) fe2 + (0.0001) pydam + (0.001172) fmn + (0.00001) fol + (0.004018) acorn + (0.00001) pnto-R + (0.002774) fad + (0.000102) pydx + (0.00001) tma + (0.00001) acser
- 2 H2O + Thiamine diphosphate -> H+ + 2 Phosphate + Thiamin in the extracellular space. dephosphorylation of thiamine pyrophosphate, encoded by NA. GENE_LIST:
Equation: [e] : (2) h2o + thmpp = h + (2) pi + thm
- AMP -> in the extracellular space. AMP excretion, encoded by NA. GENE_LIST:
Equation: amp[e] =